Pyrimidine catabolism in Escherichia coli KTE93
Subsystem of AGORA2 Escherichia coli KTE93, a genome-scale metabolic model of Escherichia coli KTE93, version 2.01. It holds 16 reactions and 22 genes.

1. ATP:2-deoxy-5-hydroxymethylcytidine-5-diphosphate phosphotransferase
   2-Deoxy-5-hydroxymethylcytidine-5-diphosphate + ATP ⇌ 2-Deoxy-5-hydroxymethylcytidine-5-triphosphate + ADP  (cytosol)
   Genes: WP_000963841.1

2. Cytosine Deaminase, EC 3.5.4.1
   cytosine + Water + proton → Ammonium + uracil  (cytosol)
   Genes: A1WE_RS20865 or WP_001350211.1
   Rhea 20608; KEGG R00974; MetaNetX MNXR96927

3. Pyrimidine-Nucleoside Phosphorylase (Uracil), EC 2.4.2.2, 2.4.2.3
   hydrogenphosphate + Uridine ⇌ alpha-D-Ribose 1-phosphate + uracil  (cytosol)
   Genes: WP_000045178.1 or A1WE_RS02550
   Rhea 24391; KEGG R01876; MetaNetX MNXR103377

4. dCTP aminohydrolase (dUMP-forming)
   dCTP + 2 Water → dUMP + Ammonium + Diphosphate  (cytosol)
   Genes: WP_000553553.1 or A1WE_RS11430
   MetaNetX MNXR93919

5. 5-Nucleotidase (dUMP), EC 3.1.3.5, 3.1.3.89
   dUMP + Water → Deoxyuridine + hydrogenphosphate  (cytosol)
   Genes: (A1WE_RS01995 or A1WE_RS01980 or A1WE_RS01990 or A1WE_RS20255) or A1WE_RS08580
   Rhea 29358; KEGG R02102; MetaNetX MNXR102028

6. Dihydropyrimidinase (5, 6-Dihydrouracil), EC 3.5.2.2
   5,6-dihydrouracil + Water → N-carbamoyl-beta-alaninate + proton  (cytosol)
   Genes: A1WE_RS00795 or A1WE_RS12415
   Rhea 16124; KEGG R02269; MetaNetX MNXR97432

7. Dihydropyrimidinase (Dihydrothymine), EC 3.5.2.2
   5,6-dihydrothymine + Water → 3-Ureidoisobutyrate + proton  (cytosol)
   Genes: A1WE_RS00795 or A1WE_RS12415
   MetaNetX MNXR97433

8. DUTP Diphosphatase, EC 3.6.1.-, 3.6.1.23, 3.6.1.9
   dUTP + Water → dUMP + proton + Diphosphate  (cytosol)
   Genes: (A1WE_RS03580 or WP_000976070.1) or (WP_001305111.1 or A1WE_RS06450 or WP_000892317.1)
   Rhea 10251; KEGG R02100; MetaNetX MNXR97822

9. 5-Methylcytosine aminohydrolase, EC 3.5.4.1
   5-Methylcytosine + Water + proton → Ammonium + Thymine  (cytosol)
   Genes: WP_001350211.1 or A1WE_RS20865
   MetaNetX MNXR83288

10. Thymidine Phosphorylase, EC 2.4.2.2, 2.4.2.4
   hydrogenphosphate + Thymidine ⇌ 2-Deoxy-D-ribose 1-phosphate + Thymine  (cytosol)
   Genes: A1WE_RS22575 or WP_000477811.1
   KEGG R01570; MetaNetX MNXR104887

11. 5-Nucleotidase (UMP), EC 3.1.3.5
   Water + UMP → hydrogenphosphate + Uridine  (cytosol)
   Genes: A1WE_RS01980 or A1WE_RS20255 or A1WE_RS01990 or A1WE_RS01995
   Rhea 29362; KEGG R00963; MetaNetX MNXR102032

12. 5-Nucleotidase (dCMP), EC 3.1.3.5, 3.1.3.89
   dCMP + Water → Deoxycytidine + hydrogenphosphate  (cytosol)
   Genes: A1WE_RS01980 or A1WE_RS01990 or A1WE_RS20255 or A1WE_RS01995
   Rhea 29366; KEGG R01664; MetaNetX MNXR102033

13. Deoxycytidine Deaminase, EC 3.5.4.5
   Deoxycytidine + Water + proton → Deoxyuridine + Ammonium  (cytosol)
   Genes: (WP_000553553.1 or A1WE_RS11430) or A1WE_RS20020
   Rhea 13436; KEGG R02485; MetaNetX MNXR97207

14. 5-Nucleotidase (CMP), EC 3.1.3.5, 3.1.3.91
   CMP + Water → Cytidine + hydrogenphosphate  (cytosol)
   Genes: A1WE_RS20255 or A1WE_RS01980 or A1WE_RS01990 or A1WE_RS01995
   Rhea 29370; KEGG R00511; MetaNetX MNXR102034

15. Cytidine Deaminase, EC 3.5.4.5
   Cytidine + Water + proton → Ammonium + Uridine  (cytosol)
   Genes: (WP_000553553.1 or A1WE_RS11430) or A1WE_RS20020
   Rhea 16072; KEGG R01878; MetaNetX MNXR97039

16. 5-Nucleotidase (dTMP), EC 3.1.3.35, 3.1.3.5, 3.1.3.89
   dTMP + Water → hydrogenphosphate + Thymidine  (cytosol)
   Genes: A1WE_RS20255 or A1WE_RS01980 or A1WE_RS01990 or A1WE_RS01995
   Rhea 11083; KEGG R01569; MetaNetX MNXR102035